One subsystem of AGORA2 Streptococcus pneumoniae SPN034183, a genome-scale metabolic model of Streptococcus pneumoniae SPN034183, version 2.01: 10 reactions and 13 genes.

1. 6-phospho-beta-galactosidase, EC 3.2.1.85
   H2O + Lactose 6-phosphate <-> 6-Phospho-D-galactose + D-glucose  (cytosol)

2. 6-phospho-beta-galactosidase, EC 3.2.1.85
   H2O + Lactose 6-phosphate <-> 6-Phospho-D-galactose + beta D-glucose  (cytosol)
   Genes: SPN034183_RS05750
   MetaNetX MNXR59466

3. galactose-6-phosphate isomerase, EC 5.3.1.26
   6-Phospho-D-galactose <-> D-Tagatose 6-phosphate  (cytosol)
   Genes: SPN034183_RS05785 or SPN034183_RS05780
   MetaNetX MNXR55526

4. b-galactosidase, EC 3.2.1.23
   H2O + Lactose -> D-Galactose + D-glucose  (cytosol)
   Genes: SPN034183_RS03195 or SPN034183_RS00560
   MetaNetX MNXR93705

5. Galactokinase, EC 2.7.1.6
   ATP + D-Galactose -> ADP + D-galactopyranose 1-phosphate + H+  (cytosol)
   Genes: SPN034183_RS08840
   MetaNetX MNXR32659

6. Galactose-1-Phosphate Uridylyltransferase, EC 2.7.7.10, 2.7.7.64
   D-galactopyranose 1-phosphate + H+ + UTP <-> Diphosphate + UDP-D-galactose(2-)  (cytosol)
   Genes: SPN034183_RS08835
   Rhea 14212; KEGG R00502; MetaNetX MNXR100014

7. UDPglucose 4-Epimerase, EC 5.1.3.2
   UDPglucose <-> UDP-D-galactose(2-)  (cytosol)
   Genes: SPN034183_RS07635 or SPN034183_RS11925 or SPN034183_RS08905
   KEGG R00291; MetaNetX MNXR105057

8. UDPglucose-Hexose-1-Phosphate Uridylyltransferase, EC 2.7.7.12
   D-galactopyranose 1-phosphate + UDPglucose <-> D-Glucose 1-phosphate + UDP-D-galactose(2-)  (cytosol)
   KEGG R00955; MetaNetX MNXR105090

9. UTP-Glucose-1-Phosphate Uridylyltransferase, EC 2.7.7.9
   D-Glucose 1-phosphate + H+ + UTP <-> Diphosphate + UDPglucose  (cytosol)
   Genes: SPN034183_RS01970 or SPN034183_RS10255
   MetaNetX MNXR69105

10. Tagatose-bisphosphate aldolase, EC 4.1.2.40
   D-Tagatose 1,6-biphosphate <-> Dihydroxyacetone phosphate + Glyceraldehyde 3-phosphate  (cytosol)
   Genes: SPN034183_RS05770
   MetaNetX MNXR51075

Genes: SPN034183_RS05750, SPN034183_RS05785, SPN034183_RS05780, SPN034183_RS08840, SPN034183_RS08835, SPN034183_RS01970, SPN034183_RS10255, SPN034183_RS03195, SPN034183_RS00560, SPN034183_RS05770, SPN034183_RS07635, SPN034183_RS11925, SPN034183_RS08905

Subsystem: Galactose metabolism